A KEGG organism pathway
Organism: Paenibacillus sp. FSL R5-0912 (Prokaryotes > Bacteria > Bacilli > Paenibacillus) (part 2 of 2)
Derived from the reference map by orthology, which does not show that the pathway is active here.

Reaction sequence 13 (genes listed for only part of it):
7) N1-(5-Phospho-alpha-D-ribosyl)-5,6-dimethylbenzimidazole => alpha-Ribazole. Reaction R04594. No gene is listed for this step.
8) Adenosine-GDP-cobinamide + alpha-Ribazole => Cobamide coenzyme. Cobamide coenzyme + GMP <=> Adenosine-GDP-cobinamide + alpha-Ribazole (R05223, EC 2.7.8.26). Catalysed by adenosylcobinamide-GDP ribazoletransferase: R50912_06695.

Reaction sequence 14:
1) L-Glutamine => Carbamoyl phosphate. 2 ATP + L-Glutamine + HCO3- + H2O <=> 2 ADP + Orthophosphate + L-Glutamate + Carbamoyl phosphate (R00575, EC 6.3.5.5). Catalysed by carbamoyl-phosphate synthase large subunit: R50912_25175.
2) Carbamoyl phosphate => N-Carbamoyl-L-aspartate. Carbamoyl phosphate + L-Aspartate <=> Orthophosphate + N-Carbamoyl-L-aspartate (R01397, EC 2.1.3.2). Catalysed by aspartate carbamoyltransferase catalytic subunit: R50912_25190.
3) N-Carbamoyl-L-aspartate => (S)-Dihydroorotate. (S)-Dihydroorotate + H2O <=> N-Carbamoyl-L-aspartate (R01993, EC 3.5.2.3). Catalysed by dihydroorotase: R50912_09125, R50912_25185, R50912_29990.
4) (S)-Dihydroorotate => Orotate. (S)-Dihydroorotate + Quinone <=> Orotate + Hydroquinone (R01868, EC 1.3.5.2). Catalysed by dihydroorotate dehydrogenase: R50912_12455. Alternatively: (S)-Dihydroorotate + NAD+ <=> Orotate + H+ + NADH (R01869, EC 1.3.1.14). Catalysed by dihydroorotate dehydrogenase electron transfer subunit: R50912_18665; dihydroorotate dehydrogenase (NAD+) catalytic subunit: R50912_18660.
5) Orotate + 5-Phospho-alpha-D-ribose 1-diphosphate => Orotidine 5'-phosphate. Orotidine 5'-phosphate + Diphosphate <=> Orotate + 5-Phospho-alpha-D-ribose 1-diphosphate (R01870, EC 2.4.2.10). Catalysed by orotate phosphoribosyltransferase: R50912_25165.
6) Orotidine 5'-phosphate => UMP. Orotidine 5'-phosphate <=> UMP + CO2 (R00965, EC 4.1.1.23). Catalysed by orotidine-5'-phosphate decarboxylase: R50912_25170.

Reaction sequence 15 (genes listed for only part of it):
1) Uroporphyrinogen III => Precorrin 2. Reaction R03194 (R50912_16860, R50912_27060), as in step 1 of reaction sequence 12.
2) Precorrin 2 => Precorrin 3A. S-Adenosyl-L-methionine + Precorrin 2 <=> S-Adenosyl-L-homocysteine + Precorrin 3A + H+ (R03948, EC 2.1.1.130). Catalysed by precorrin-2/cobalt-factor-2 C20-methyltransferase: R50912_09635.
3) Precorrin 3A => Precorrin 3B. Reaction R05217. No gene is listed for this step.
4) Precorrin 3B => Precorrin 4. Reaction R05180. No gene is listed for this step.
5) Precorrin 4 => Precorrin 5. S-Adenosyl-L-methionine + Precorrin 4 <=> S-Adenosyl-L-homocysteine + Precorrin 5 (R05181, EC 2.1.1.133). Catalysed by precorrin-4/cobalt-precorrin-4 C11-methyltransferase: R50912_09640.
6) Precorrin 5 => Precorrin 6X. Reaction R05219. No gene is listed for this step.
7) Precorrin 6X => Precorrin 6Y. Precorrin 6Y + NADP+ <=> Precorrin 6X + NADPH + H+ (R05150, EC 1.3.1.54). Catalysed by precorrin-6A/cobalt-precorrin-6A reductase: R50912_09615.
8) Precorrin 6Y => Precorrin 8X. 2 S-Adenosyl-L-methionine + Precorrin 6Y <=> 2 S-Adenosyl-L-homocysteine + Precorrin 8X + CO2 (R05149, EC 2.1.1.132). Catalysed by precorrin-6B C5,15-methyltransferase / cobalt-precorrin-6B C5,C15-methyltransferase: R50912_09630.
9) Precorrin 8X <=> Hydrogenobyrinate (R05177, EC 5.4.99.61). Catalysed by precorrin-8X/cobalt-precorrin-8 methylmutase: R50912_09620.
10) Hydrogenobyrinate => Hydrogenobyrinate a,c diamide. Hydrogenobyrinate + 2 L-Glutamine + 2 ATP + 2 H2O <=> Hydrogenobyrinate a,c diamide + 2 Orthophosphate + 2 L-Glutamate + 2 ADP (R05224, EC 6.3.5.9). Catalysed by cobyrinic acid a,c-diamide synthase: R50912_09650.
11) Hydrogenobyrinate a,c diamide => Cob(II)yrinate a,c diamide. Reaction R05227. No gene is listed for this step.

Reaction sequence 16 (genes listed for only part of it):
1) Malonyl-[acyl-carrier protein] => Malonyl-[acp] methyl ester. Reaction R09543. No gene is listed for this step.
2) Malonyl-[acp] methyl ester => 3-Ketoglutaryl-[acp] methyl ester. Malonyl-[acp] methyl ester + Malonyl-[acyl-carrier protein] <=> 3-Ketoglutaryl-[acp] methyl ester + CO2 + Acyl-carrier protein (R10115, EC 2.3.1.179). Catalysed by 3-oxoacyl-[acyl-carrier-protein] synthase II: R50912_15500, R50912_16015.
3) 3-Ketoglutaryl-[acp] methyl ester => 3-Hydroxyglutaryl-[acp] methyl ester. 3-Ketoglutaryl-[acp] methyl ester + NADPH + H+ <=> 3-Hydroxyglutaryl-[acp] methyl ester + NADP+ (R10116, EC 1.1.1.100). Catalysed by 3-oxoacyl-[acyl-carrier protein] reductase: R50912_11585, R50912_14145, R50912_16005, R50912_19665, R50912_31925, R50912_32760.
4) 3-Hydroxyglutaryl-[acp] methyl ester => Enoylglutaryl-[acp] methyl ester. 3-Hydroxyglutaryl-[acp] methyl ester <=> Enoylglutaryl-[acp] methyl ester + H2O (R10117, EC 4.2.1.59). Catalysed by 3-hydroxyacyl-[acyl-carrier-protein] dehydratase: R50912_23585, R50912_31660.
5) Enoylglutaryl-[acp] methyl ester => Glutaryl-[acp] methyl ester. Reaction R10118. No gene is listed for this step.
6) Glutaryl-[acp] methyl ester => 3-Ketopimeloyl-[acp] methyl ester. Glutaryl-[acp] methyl ester + Malonyl-[acyl-carrier protein] <=> 3-Ketopimeloyl-[acp] methyl ester + CO2 + Acyl-carrier protein (R10119, EC 2.3.1.179). Catalysed by 3-oxoacyl-[acyl-carrier-protein] synthase II: R50912_15500, R50912_16015.
7) 3-Ketopimeloyl-[acp] methyl ester => 3-Hydroxypimeloyl-[acp] methyl ester. 3-Ketopimeloyl-[acp] methyl ester + NADPH + H+ <=> 3-Hydroxypimeloyl-[acp] methyl ester + NADP+ (R10120, EC 1.1.1.100). Catalysed by 3-oxoacyl-[acyl-carrier protein] reductase: R50912_11585, R50912_14145, R50912_16005, R50912_19665, R50912_31925, R50912_32760.
8) 3-Hydroxypimeloyl-[acp] methyl ester => Enoylpimeloyl-[acp] methyl ester. 3-Hydroxypimeloyl-[acp] methyl ester <=> Enoylpimeloyl-[acp] methyl ester + H2O (R10121, EC 4.2.1.59). Catalysed by 3-hydroxyacyl-[acyl-carrier-protein] dehydratase: R50912_23585, R50912_31660.
9) Enoylpimeloyl-[acp] methyl ester => Pimeloyl-[acyl-carrier protein] methyl ester. Reaction R10122. No gene is listed for this step.
10) Pimeloyl-[acyl-carrier protein] methyl ester => Pimeloyl-[acyl-carrier protein]. Reaction R09725. No gene is listed for this step.

Reaction sequence 17 (genes listed for only part of it):
1) Sulfur-carrier protein => Adenylyl-[sulfur-carrier protein]. Reaction R07459. No gene is listed for this step.
2) Adenylyl-[sulfur-carrier protein] => Thiocarboxy-[sulfur-carrier protein]. [Enzyme]-S-sulfanylcysteine + Adenylyl-[sulfur-carrier protein] + Reduced acceptor <=> AMP + Thiocarboxy-[sulfur-carrier protein] + [Enzyme]-cysteine + Acceptor (R07461, EC 2.8.1.4). Catalysed by tRNA uracil 4-sulfurtransferase: R50912_25610.
3) New starting compound: L-Tyrosine => Iminoglycine. L-Tyrosine + S-Adenosyl-L-methionine + Reduced acceptor <=> Iminoglycine + 4-Cresol + 5'-Deoxyadenosine + L-Methionine + Acceptor (R10246, EC 4.1.99.19). Catalysed by 2-iminoacetate synthase: R50912_06590, R50912_11015.
4) 1-Deoxy-D-xylulose 5-phosphate + Iminoglycine + Thiocarboxy-[sulfur-carrier protein] => 2-[(2R,5Z)-2-Carboxy-4-methylthiazol-5(2H)-ylidene]ethyl phosphate. 1-Deoxy-D-xylulose 5-phosphate + Iminoglycine + Thiocarboxy-[sulfur-carrier protein] <=> 2-[(2R,5Z)-2-Carboxy-4-methylthiazol-5(2H)-ylidene]ethyl phosphate + Sulfur-carrier protein + 2 H2O (R10247, EC 2.8.1.10). Catalysed by thiazole synthase: R50912_11010.
5) 2-[(2R,5Z)-2-Carboxy-4-methylthiazol-5(2H)-ylidene]ethyl phosphate => 2-(2-Carboxy-4-methylthiazol-5-yl)ethyl phosphate. Reaction R09977. No gene is listed for this step.
6) New starting compound: Aminoimidazole ribotide => 4-Amino-2-methyl-5-(phosphooxymethyl)pyrimidine. Reaction R03472. No gene is listed for this step.
7) 4-Amino-2-methyl-5-(phosphooxymethyl)pyrimidine => 4-Amino-5-hydroxymethyl-2-methylpyrimidine diphosphate. ATP + 4-Amino-2-methyl-5-(phosphooxymethyl)pyrimidine <=> ADP + 4-Amino-5-hydroxymethyl-2-methylpyrimidine diphosphate (R04509, EC 2.7.4.7). Catalysed by hydroxymethylpyrimidine/phosphomethylpyrimidine kinase: R50912_15360.
8) 4-Amino-5-hydroxymethyl-2-methylpyrimidine diphosphate + 2-(2-Carboxy-4-methylthiazol-5-yl)ethyl phosphate => Thiamin monophosphate. 4-Amino-5-hydroxymethyl-2-methylpyrimidine diphosphate + 2-(2-Carboxy-4-methylthiazol-5-yl)ethyl phosphate <=> Thiamin monophosphate + Diphosphate + CO2 (R10712, EC 2.5.1.3). Catalysed by thiamine-phosphate pyrophosphorylase: thiE (R50912_15355).
9) Thiamin monophosphate => Thiamin diphosphate. Reaction R00617. No gene is listed for this step.

Reaction sequence 18 (genes listed for only part of it):
1) Chorismate => 3-[(1-Carboxyvinyl)oxy]benzoate. Chorismate <=> 3-[(1-Carboxyvinyl)oxy]benzoate + H2O (R10666, EC 4.2.1.151). Catalysed by chorismate dehydratase: R50912_21925.
2) 3-[(1-Carboxyvinyl)oxy]benzoate => 6-Amino-6-deoxyfutalosine. S-Adenosyl-L-methionine + 3-[(1-Carboxyvinyl)oxy]benzoate + H2O <=> 6-Amino-6-deoxyfutalosine + L-Methionine + HCO3- (R10667, EC 2.5.1.120). Catalysed by aminodeoxyfutalosine synthase: R50912_28520.
3) 6-Amino-6-deoxyfutalosine => Futalosine. Reaction R10695. No gene is listed for this step.
4) Futalosine => Dehypoxanthine futalosine. Futalosine + H2O <=> Dehypoxanthine futalosine + Hypoxanthine (R08587, EC 3.2.2.26). Catalysed by futalosine hydrolase: R50912_32460.
5) Dehypoxanthine futalosine => Cyclic dehypoxanthine futalosine. Dehypoxanthine futalosine + S-Adenosyl-L-methionine <=> Cyclic dehypoxanthine futalosine + 5'-Deoxyadenosine + L-Methionine (R08588, EC 1.21.98.1). Catalysed by cyclic dehypoxanthinyl futalosine synthase: R50912_09700.
6) Cyclic dehypoxanthine futalosine => 1,4-Dihydroxy-6-naphthoate. Cyclic dehypoxanthine futalosine <=> 1,4-Dihydroxy-6-naphthoate + Glycerone (R08589, EC 4.1.99.29). Catalysed by 5,8-dihydroxy-2-naphthoate synthase: R50912_32465.

Further reactions:
* 1,4-Dihydroxy-2-naphthoate + all-trans-Polyprenyl diphosphate => Demethylmenaquinol. all-trans-Polyprenyl diphosphate + 1,4-Dihydroxy-2-naphthoate <=> Demethylmenaquinol + Diphosphate + CO2 (R10757, EC 2.5.1.74). Catalysed by 1,4-dihydroxy-2-naphthoate polyprenyltransferase: R50912_32195.
* Demethylmenaquinol => Menaquinol. Demethylmenaquinol + S-Adenosyl-L-methionine <=> Menaquinol + S-Adenosyl-L-homocysteine (R09736, EC 2.1.1.163). Catalysed by demethylmenaquinone methyltransferase / 2-methoxy-6-polyprenyl-1,4-benzoquinol methylase: R50912_21940.
* 4-Hydroxybenzoate + all-trans-Polyprenyl diphosphate => 4-Hydroxy-3-polyprenylbenzoate. all-trans-Polyprenyl diphosphate + 4-Hydroxybenzoate <=> 4-Hydroxy-3-polyprenylbenzoate + Diphosphate (R05000, EC 2.5.1.39). Catalysed by 4-hydroxybenzoate polyprenyltransferase: R50912_02595, R50912_21935.
* 4-Hydroxy-3-polyprenylbenzoate => 2-Polyprenylphenol. 2-Polyprenylphenol + CO2 <=> 4-Hydroxy-3-polyprenylbenzoate (R04985, EC 4.1.1.98). Catalysed by 4-hydroxy-3-polyprenylbenzoate decarboxylase: R50912_11510; flavin prenyltransferase: R50912_21930, R50912_29265.
* 2-Methoxy-6-all-trans-polyprenyl-1,4-benzoquinol => 5-Methoxy-2-methyl-3-(all-trans-polyprenyl)benzene-1,4-diol. S-Adenosyl-L-methionine + 2-Methoxy-6-all-trans-polyprenyl-1,4-benzoquinol <=> S-Adenosyl-L-homocysteine + 5-Methoxy-2-methyl-3-(all-trans-polyprenyl)benzene-1,4-diol (R09737, EC 2.1.1.201). Catalysed by demethylmenaquinone methyltransferase / 2-methoxy-6-polyprenyl-1,4-benzoquinol methylase: R50912_21940.
* D-Fructose 6-phosphate => D-Mannose 6-phosphate. D-Mannose 6-phosphate <=> D-Fructose 6-phosphate (R00772, EC 5.3.1.8). Catalysed by mannose-6-phosphate isomerase: R50912_06910.
* 7,8-Dihydroneopterin => 6-(Hydroxymethyl)-7,8-dihydropterin. 7,8-Dihydroneopterin <=> Glycolaldehyde + 6-(Hydroxymethyl)-7,8-dihydropterin (R03504, EC 4.1.2.25). Catalysed by 7,8-dihydroneopterin aldolase/epimerase/oxygenase: R50912_00360.
* 6-(Hydroxymethyl)-7,8-dihydropterin => Dihydropteroate. 6-(Hydroxymethyl)-7,8-dihydropterin + 4-Aminobenzoate <=> Dihydropteroate + H2O (R03066, EC 2.5.1.15). Catalysed by dihydropteroate synthase: R50912_00355.
* 6-Hydroxymethyl-7,8-dihydropterin diphosphate => Dihydropteroate. 6-Hydroxymethyl-7,8-dihydropterin diphosphate + 4-Aminobenzoate <=> Diphosphate + Dihydropteroate (R03067, EC 2.5.1.15). Catalysed by dihydropteroate synthase: R50912_00355.
* Dihydropteroate => Dihydrofolate. ATP + Dihydropteroate + L-Glutamate <=> ADP + Orthophosphate + Dihydrofolate (R02237, EC 6.3.2.12, 6.3.2.17). Catalysed by dihydrofolate synthase / folylpolyglutamate synthase: R50912_27000.
* D-Glucose 1-phosphate => UDP-glucose. UTP + D-Glucose 1-phosphate <=> Diphosphate + UDP-glucose (R00289, EC 2.7.7.9). Catalysed by UTP--glucose-1-phosphate uridylyltransferase: R50912_05090, R50912_31160.
* UDP-glucose => UDP-glucuronate. UDP-glucose + H2O + 2 NAD+ <=> UDP-glucuronate + 2 NADH + 2 H+ (R00286, EC 1.1.1.22). Catalysed by UDPglucose 6-dehydrogenase: R50912_05145, R50912_25325, R50912_27325.
* 2-Oxo-3-hydroxy-4-phosphobutanoate <=> O-Phospho-4-hydroxy-L-threonine. O-Phospho-4-hydroxy-L-threonine + 2-Oxoglutarate <=> 2-Oxo-3-hydroxy-4-phosphobutanoate + L-Glutamate (R05085, EC 2.6.1.52). Catalysed by phosphoserine aminotransferase: R50912_09810.
* Thiamin monophosphate => Thiamine. Thiamin monophosphate + H2O <=> Thiamine + Orthophosphate (R02135, EC 3.1.3.1). Catalysed by alkaline phosphatase: R50912_31040.
* Thiamine => Thiamin diphosphate. ATP + Thiamine <=> AMP + Thiamin diphosphate (R00619, EC 2.7.6.2). Catalysed by thiamine pyrophosphokinase: R50912_18855.
* Dethiobiotin => Biotin. Dethiobiotin + Sulfur donor + 2 S-Adenosyl-L-methionine + 2 e- + 2 H+ <=> Biotin + 2 L-Methionine + 2 5'-Deoxyadenosine (R01078, EC 2.8.1.6). Catalysed by biotin synthase: R50912_06560.
* 3-Aminopropanal => beta-Alanine. 3-Aminopropanal + NAD+ + H2O <=> beta-Alanine + NADH + H+ (R00904, EC 1.2.1.3). Catalysed by aldehyde dehydrogenase (NAD+): R50912_32580.
* D-Ribose 5-phosphate + D-Glyceraldehyde 3-phosphate + L-Glutamine => Pyridoxal phosphate. D-Ribose 5-phosphate + D-Glyceraldehyde 3-phosphate + L-Glutamine <=> Pyridoxal phosphate + L-Glutamate + 3 H2O + Orthophosphate (R10089, EC 4.3.3.6). Catalysed by pyridoxal 5'-phosphate synthase pdxS subunit: R50912_00415; pyridoxal 5'-phosphate synthase pdxT subunit: R50912_00420.
* 7,8-Dihydroneopterin 3'-triphosphate => 7,8-Dihydroneopterin. 7,8-Dihydroneopterin 3'-triphosphate + 3 H2O <=> 7,8-Dihydroneopterin + 3 Orthophosphate (R04620, EC 3.1.3.1). Catalysed by alkaline phosphatase: R50912_31040.
* 4-Amino-4-deoxychorismate => 4-Aminobenzoate. 4-Amino-4-deoxychorismate <=> 4-Aminobenzoate + Pyruvate (R05553, EC 4.1.3.38). Catalysed by 4-amino-4-deoxychorismate lyase: R50912_00350.
* Phylloquinone => Phylloquinol. Phylloquinone + NADH + H+ <=> Phylloquinol + NAD+ (R03816, EC 1.6.5.2). Catalysed by NAD(P)H dehydrogenase (quinone): R50912_33065; NAD(P)H dehydrogenase (quinone): R50912_03125, R50912_16470, R50912_33055.
* Heme => Heme O. Heme + H2O + trans,trans-Farnesyl diphosphate <=> Heme O + Diphosphate (R07411, EC 2.5.1.141). Catalysed by heme o synthase: R50912_28625.
* Heme O => Heme A. Heme O + H2O + 2 Acceptor <=> Heme A + 2 Reduced acceptor (R07412, EC 1.17.99.9). Catalysed by heme a synthase: R50912_28565.
* GTP => 7,8-Dihydroneopterin 3'-triphosphate. GTP + H2O <=> 7,8-Dihydroneopterin 3'-triphosphate + Formate (R00424, EC 3.5.4.16). Catalysed by GTP cyclohydrolase IA: R50912_03165.
* 7,8-Dihydroneopterin 3'-triphosphate => 6-Pyruvoyltetrahydropterin. 7,8-Dihydroneopterin 3'-triphosphate <=> 6-Pyruvoyltetrahydropterin + Triphosphate (R04286, EC 4.2.3.12). Catalysed by 6-pyruvoyltetrahydropterin/6-carboxytetrahydropterin synthase: R50912_18395.
* 4-Methyl-5-(2-phosphooxyethyl)thiazole + 4-Amino-5-hydroxymethyl-2-methylpyrimidine diphosphate => Thiamin monophosphate. 4-Amino-5-hydroxymethyl-2-methylpyrimidine diphosphate + 4-Methyl-5-(2-phosphooxyethyl)thiazole <=> Diphosphate + Thiamin monophosphate (R03223, EC 2.5.1.3). Catalysed by thiamine-phosphate pyrophosphorylase: thiE.
* Menaquinone => Menaquinol. Menaquinone + H+ + NADH <=> Menaquinol + NAD+ (R02964, EC 1.6.5.2). Catalysed by NAD(P)H dehydrogenase (quinone): R50912_33065; NAD(P)H dehydrogenase (quinone): R50912_03125, R50912_16470, R50912_33055.
* NAD+ => NADP+. ATP + NAD+ <=> ADP + NADP+ (R00104, EC 2.7.1.23). Catalysed by NAD+ kinase: ppnK (R50912_28690).
* Tetrahydrofolate <=> THF-L-glutamate. ATP + Tetrahydrofolate + L-Glutamate <=> ADP + Orthophosphate + THF-L-glutamate (R00942, EC 6.3.2.17). Catalysed by dihydrofolate synthase / folylpolyglutamate synthase: R50912_27000.
* UDP-glucuronate <=> UDP-D-galacturonate (R01385, EC 5.1.3.6). Catalysed by UDP-glucuronate 4-epimerase: R50912_25330, R50912_27320.
* 4-Amino-5-hydroxymethyl-2-methylpyrimidine => 4-Amino-2-methyl-5-(phosphooxymethyl)pyrimidine. ATP + 4-Amino-5-hydroxymethyl-2-methylpyrimidine <=> ADP + 4-Amino-2-methyl-5-(phosphooxymethyl)pyrimidine (R03471, EC 2.7.1.49). Catalysed by hydroxymethylpyrimidine/phosphomethylpyrimidine kinase: R50912_15360.
* 5-(2-Hydroxyethyl)-4-methylthiazole => 4-Methyl-5-(2-phosphooxyethyl)thiazole. ATP + 5-(2-Hydroxyethyl)-4-methylthiazole <=> ADP + 4-Methyl-5-(2-phosphooxyethyl)thiazole (R04448, EC 2.7.1.50). Catalysed by hydroxyethylthiazole kinase: R50912_15365.
* Enzyme N6-(dihydrolipoyl)lysine <=> Enzyme N6-(lipoyl)lysine. Enzyme N6-(dihydrolipoyl)lysine + NAD+ <=> Enzyme N6-(lipoyl)lysine + NADH + H+ (R07618, EC 1.8.1.4). Catalysed by dihydrolipoyl dehydrogenase: R50912_18825, R50912_22625.
* Pyridoxal <=> Pyridoxal phosphate. ATP + Pyridoxal <=> ADP + Pyridoxal phosphate (R00174, EC 2.7.1.35). Catalysed by pyridoxine kinase: R50912_13675.
* L-Methionine => S-Adenosyl-L-methionine. Orthophosphate + Diphosphate + S-Adenosyl-L-methionine <=> ATP + L-Methionine + H2O (R00177, EC 2.5.1.6). Catalysed by S-adenosylmethionine synthetase: R50912_31605.
* Nicotinate => Nicotinate D-ribonucleotide. Nicotinate D-ribonucleotide + Diphosphate + ADP + Orthophosphate <=> Nicotinate + 5-Phospho-alpha-D-ribose 1-diphosphate + ATP + H2O + H+ (R01724, EC 6.3.4.21). Catalysed by nicotinate phosphoribosyltransferase: R50912_19345.
* Cob(I)alamin => Cobamide coenzyme. ATP + Cob(I)alamin <=> Triphosphate + Cobamide coenzyme (R01492, EC 2.5.1.17). Catalysed by cob(I)alamin adenosyltransferase: R50912_09515.
* Pyridoxine <=> Pyridoxine phosphate. ATP + Pyridoxine <=> ADP + Pyridoxine phosphate (R01909, EC 2.7.1.35). Catalysed by pyridoxine kinase: R50912_13675.
* L-Cysteine => [Enzyme]-S-sulfanylcysteine. [Enzyme]-cysteine + L-Cysteine <=> [Enzyme]-S-sulfanylcysteine + L-Alanine (R07460, EC 2.8.1.7). Catalysed by cysteine desulfurase: R50912_25615, R50912_26165.
* Octanoic acid => [Lipoyl-carrier protein E2]-N6-octanoyl-L-lysine. ATP + Octanoic acid + Lipoyl-carrier protein E2 <=> [Lipoyl-carrier protein E2]-N6-octanoyl-L-lysine + AMP + Diphosphate (R12429, EC 6.3.1.20). Catalysed by lipoate---protein ligase: R50912_06625.
* THF-polyglutamate <=> THF-polyglutamate. ATP + THF-polyglutamate(n) + L-Glutamate <=> ADP + Orthophosphate + THF-polyglutamate(n+1) (R04241, EC 6.3.2.17). Catalysed by dihydrofolate synthase / folylpolyglutamate synthase: R50912_27000.

Other genes on the map:
* R50912_00365: 2-amino-4-hydroxy-6-hydroxymethyldihydropteridine pyrophosphokinase [K00950; EC 2.7.6.3]

Name of this pathway: Biosynthesis of cofactors - Paenibacillus sp. FSL R5-0912
KEGG pathway paeq01240

Modules complete in this genome:
* Riboflavin biosynthesis, plants and bacteria, GTP => riboflavin/FMN/FAD (M00125)
* Adenine ribonucleotide biosynthesis, IMP => ADP,ATP (M00049)
* Pyrimidine ribonucleotide biosynthesis, UMP => UDP/UTP,CDP/CTP (M00052)
* C1-unit interconversion, prokaryotes (M00140)
* NAD biosynthesis, aspartate => quinolinate => NAD (M00115)
* Pantothenate biosynthesis, valine/L-aspartate => pantothenate (M00119)
* Coenzyme A biosynthesis, pantothenate => CoA (M00120)
* Lipoic acid biosynthesis, plants and bacteria, octanoyl-ACP => dihydrolipoyl-E2/H (M00881)
* Molybdenum cofactor biosynthesis, GTP => molybdenum cofactor (M00880)
* Heme biosynthesis, bacteria, glutamyl-tRNA => coproporphyrin III => heme (M00926)
* Pyridoxal phosphate biosynthesis, R5P + glyceraldehyde-3P + glutamine => pyridoxal-P (M00916)
